One subsystem of AGORA2 Klebsiella pneumoniae G5 2, a genome-scale metabolic model of Klebsiella pneumoniae G5 2, version 2.01: 32 reactions and 69 genes.
Reactions are grouped by the subsystem they have in other AGORA2 strains.

- D-Allose + ATP <=> ADP + D-Allose 6-phosphate + H+ in the cytoplasm. ATP:D-allose 6-phosphotransferase, encoded by WP_004140619.1.
- 2-(alpha-D-Mannosyl)-3-phosphoglycerate + H2O <=> H+ + 2(alpha-D-Mannosyl)-D-glycerate + phosphate in the cytoplasm. alpha-D-mannosyl-3-phosphoglycerate phosphohydrolase, encoded by WP_002895164.1.
- beta-D-Fructose 2-phosphate + H2O <=> D-Fructose + H+ + phosphate in the cytoplasm. D-Fructose 2-phosphate phosphatase, encoded by WP_002911505.1.
- ATP + D-Fructose => ADP + D-Fructose 6-phosphate + H+ in the cytoplasm. Hexokinase (D-Fructose:ATP) (EC 2.7.1.1, 2.7.1.4), no gene assigned.
- ADP + D-Fructose 6-phosphate <=> AMP + D-Fructose 1,6-bisphosphate + H+ in the cytoplasm. ADP:D-fructose-6-phosphate 1-phosphotransferase, encoded by K689_RS0105755 or WP_004211174.1 or K689_RS0121200 or WP_004224863.1 or WP_002886941.1 or WP_023278994.1 or K689_RS0123270 or K689_RS0101690.
- D-Mannitol 1-phosphate + NAD+ <=> D-Fructose 6-phosphate + H+ + NADH in the cytoplasm. mannitol-1-phosphate 5-dehydrogenase (EC 1.1.1.17), encoded by WP_019705056.1 or K689_RS0123700 or K689_RS0123700 or WP_019705056.1.
- D-Mannose 6-phosphate <=> D-Fructose 6-phosphate in the cytoplasm. Mannose-6-Phosphate Isomerase (EC 5.3.1.8), encoded by K689_RS0122945 or K689_RS0123235 or K689_RS0106090 or WP_002903312.1.
- NAD+ + D-Sorbitol 6-phosphate <=> D-Fructose 6-phosphate + H+ + NADH in the cytoplasm. sorbitol-6-phosphate dehydrogenase (EC 1.1.1.140), encoded by K689_RS0116155 or K689_RS0109520 or WP_021441019.1 or K689_RS0116155 or WP_021441019.1 or K689_RS0109520.
- ATP + D-Fructose => ADP + D-Fructose 1-phosphate + H+ in the cytoplasm. Ketohexokinase (EC 2.7.1.3), encoded by K689_RS0123105.
- D-Fructose 1-phosphate <=> Dihydroxyacetone phosphate + D-Glyceraldehyde in the cytoplasm. D-Fructose 1-Phosphate D-Glyceraldehyde-3-Phosphate-Lyase (EC 4.1.2.13), encoded by K689_RS0120250 or K689_RS0101685.
- L-Fuculose 1-phosphate <=> Dihydroxyacetone phosphate + (S)-lactaldehyde in the cytoplasm. L-fuculose 1-phosphate aldolase (EC 4.1.2.17), encoded by K689_RS0114975 or K689_RS0108190.
- L-Rhamnulose 1-phosphate <=> Dihydroxyacetone phosphate + (S)-lactaldehyde in the cytoplasm. Rhamnulose-1-phosphate aldolase (EC 4.1.2.19), encoded by WP_002882882.1 or K689_RS0112795.
- ATP + D-Glyceraldehyde => ADP + Glyceraldehyde 3-phosphate + H+ in the cytoplasm. Triokinase (EC 2.7.1.28), encoded by WP_021440125.1 or K689_RS0126415 or K689_RS0105910 or WP_038807061.1.
- D-Mannitol + NAD+ <=> D-Fructose + H+ + NADH in the cytoplasm. D-mannitol dehydrogenase (EC 1.1.1.67, 1.1.1.11), encoded by K689_RS0124720 or WP_009307433.1.
- D-glucose <=> D-Fructose in the cytoplasm. xylose isomerase (EC 5.3.1.5), encoded by WP_021441109.1 or K689_RS0123765 or WP_021440583.1 or K689_RS0122375 or WP_002922139.1 or K689_RS0109550 or WP_002884631.1.
- ATP + Erythritol <=> ADP + D-Erythritol 4-phosphate in the cytoplasm. ATP:erythritol 4-phosphotransferase, encoded by K689_RS0123350 or WP_002922944.1 or WP_021441395.1.
- beta-D-fructofuranose 2,6-bisphosphate(4-) + H2O => D-Fructose 6-phosphate + phosphate in the cytoplasm. Fructose-2, 6-Bisphosphate 2-Phosphatase (EC 3.1.3.46), encoded by K689_RS0112665 or K689_RS0102275 or WP_032428457.1.
- L-fucose <=> L-fuculose in the cytoplasm. L-fucose isomerase (EC 5.3.1.25), encoded by K689_RS0114960 or WP_002915510.1.
- ATP + L-fuculose => ADP + L-Fuculose 1-phosphate + H+ in the cytoplasm. L-fuculokinase (EC 2.7.1.51), encoded by WP_004181132.1 or K689_RS0114955.
- ATP + L-fucose => ADP + L-Fucose 1-phosphate + H+ in the cytoplasm. Fucokinase (EC 2.7.1.52), encoded by WP_002912941.1 or K689_RS0125010.
- GTP + H+ + D-Mannose 1-phosphate => GDP-alpha-D-mannose(2-) + Diphosphate in the cytoplasm. mannose-1-phosphate guanylyltransferase (EC 2.7.7.13), encoded by WP_004180506.1 or WP_004180506.1.
- GDP + H+ + D-Mannose 1-phosphate => GDP-alpha-D-mannose(2-) + phosphate in the cytoplasm. Mannose-1-Phosphate Guanylyltransferase (GDP) (EC 2.7.7.22), encoded by K689_RS0123235 or K689_RS0123235.
- H2O + mannotriose (beta-1,4) <=> D-Galactose + Melibiose in the cytoplasm. Alpha-galactosidase (EC 3.2.1.22), encoded by K689_RS0112835 or WP_004178018.1 or K689_RS0111410.
- D-Mannitol + NAD+ <=> H+ + D-Mannose + NADH in the cytoplasm. mannitol:NAD+ 1-oxidoreductase, encoded by WP_004200498.1.
- ATP + D-Mannose => ADP + H+ + D-Mannose 6-phosphate in the cytoplasm. Hexokinase (D-Mannose:ATP) (EC 2.7.1.1, 2.7.1.7), no gene assigned.
- D-Mannose 1-phosphate <=> D-Mannose 6-phosphate in the cytoplasm. Phosphomannomutase (EC 5.4.2.8), encoded by K689_RS0123240.
- L-Rhamnose <=> L-Rhamnulose in the cytoplasm. L-rhamnose isomerase (EC 5.3.1.14), encoded by WP_004150375.1 or K689_RS0112790 or WP_004150375.1 or K689_RS0112790.
- ATP + L-Rhamnulose => ADP + H+ + L-Rhamnulose 1-phosphate in the cytoplasm. rhamnulokinase (EC 2.7.1.5), encoded by WP_004187190.1 or K689_RS0112785.
- NAD+ + D-glucitol => D-Fructose + H+ + NADH in the cytoplasm. D-Sorbitol Dehydrogenase (D-Fructose Producing) (EC 1.1.1.14, 1.1.1.15), no gene assigned.
- NADP+ + D-glucitol <=> H+ + NADPH + L-Sorbose in the cytoplasm. D-Sorbitol oxidoreductase, no gene assigned.
- H2O + NAD+ + Salicylaldehyde <=> 2 H+ + NADH + Salicylic acid, o-Hydroxybenzoic acid in the cytoplasm. salicylaldehyde:NAD+ oxidoreductase, encoded by WP_002920570.1 or WP_002913227.1 or WP_004199947.1 or K689_RS0105500 or K689_RS0115545.
- NADPH + L-Sorbose 1-phosphate <=> NADP+ + D-Sorbitol 6-phosphate in the cytoplasm. L-sorbose 1-phosphate reductase (EC 1.1.1.-), encoded by K689_RS0109495 or WP_021441016.1.

Subsystem: Fructose and mannose metabolism